Pathway: Metabolic pathways - Shewanella bicestrii (part 2 of 8)
KEGG pathway sbj01100
Organism: Shewanella bicestrii (Prokaryotes > Bacteria > other Gammaproteobacteria > Shewanella)
Derived from the reference map by orthology, which does not show that the pathway is active here.

Pentose phosphate pathway (Pentose phosphate cycle) (module M00004, complete in this genome):
(9) D-Fructose 6-phosphate <=> alpha-D-Glucose 6-phosphate. alpha-D-Glucose 6-phosphate <=> D-Fructose 6-phosphate (R13199, EC 5.3.1.9). Catalysed by glucose-6-phosphate isomerase: CF168_05105.
(10) alpha-D-Glucose 6-phosphate <=> beta-D-Glucose 6-phosphate (R02739, EC 5.1.3.15, 5.3.1.9). Catalysed by glucose-6-phosphate 1-epimerase: CF168_08135; glucose-6-phosphate isomerase: CF168_05105.

Valine/isoleucine biosynthesis, pyruvate => valine / 2-oxobutanoate => isoleucine (module M00019, complete in this genome):
(1) Pyruvate <=> (S)-2-Acetolactate. (S)-2-Acetolactate + CO2 <=> 2 Pyruvate (R00226, EC 2.2.1.6). Catalysed by acetolactate synthase I/II/III large subunit: CF168_09470, CF168_19070; acetolactate synthase I/III small subunit: CF168_09465; acetolactate synthase II small subunit: CF168_19065.
(2) (S)-2-Acetolactate <=> 3-Hydroxy-3-methyl-2-oxobutanoic acid (R05071, EC 1.1.1.86). Catalysed by ketol-acid reductoisomerase: CF168_19080.
(3) 3-Hydroxy-3-methyl-2-oxobutanoic acid => (R)-2,3-Dihydroxy-3-methylbutanoate. (R)-2,3-Dihydroxy-3-methylbutanoate + NADP+ <=> 3-Hydroxy-3-methyl-2-oxobutanoic acid + NADPH + H+ (R04440, EC 1.1.1.86). Catalysed by ketol-acid reductoisomerase: CF168_19080.
- Alternative to steps 2-3: (S)-2-Acetolactate => (R)-2,3-Dihydroxy-3-methylbutanoate. (R)-2,3-Dihydroxy-3-methylbutanoate + NADP+ <=> (S)-2-Acetolactate + NADPH + H+ (R04439, EC 1.1.1.86). Catalysed by ketol-acid reductoisomerase: CF168_19080.
(4) (R)-2,3-Dihydroxy-3-methylbutanoate <=> 3-Methyl-2-oxobutanoic acid. (R)-2,3-Dihydroxy-3-methylbutanoate <=> 3-Methyl-2-oxobutanoic acid + H2O (R04441, EC 4.2.1.9). Catalysed by dihydroxy-acid dehydratase: CF168_19060.
(5) 3-Methyl-2-oxobutanoic acid <=> L-Valine. L-Valine + 2-Oxoglutarate <=> 3-Methyl-2-oxobutanoic acid + L-Glutamate (R01214, EC 2.6.1.42). Catalysed by branched-chain amino acid aminotransferase: CF168_01615.
(6) New starting compound: 2-Oxobutanoate <=> (S)-2-Aceto-2-hydroxybutanoate. Pyruvate + 2-Oxobutanoate <=> (S)-2-Aceto-2-hydroxybutanoate + CO2 (R08648, EC 2.2.1.6). Catalysed by acetolactate synthase I/II/III large subunit: CF168_09470, CF168_19070; acetolactate synthase I/III small subunit: CF168_09465; acetolactate synthase II small subunit: CF168_19065.
(7) (S)-2-Aceto-2-hydroxybutanoate <=> (R)-3-Hydroxy-3-methyl-2-oxopentanoate (R05069, EC 1.1.1.86). Catalysed by ketol-acid reductoisomerase: CF168_19080.
(8) (R)-3-Hydroxy-3-methyl-2-oxopentanoate => (R)-2,3-Dihydroxy-3-methylpentanoate. (R)-2,3-Dihydroxy-3-methylpentanoate + NADP+ <=> (R)-3-Hydroxy-3-methyl-2-oxopentanoate + NADPH + H+ (R05068, EC 1.1.1.86). Catalysed by ketol-acid reductoisomerase: CF168_19080.
(9) (R)-2,3-Dihydroxy-3-methylpentanoate <=> (S)-3-Methyl-2-oxopentanoic acid. (R)-2,3-Dihydroxy-3-methylpentanoate <=> (S)-3-Methyl-2-oxopentanoic acid + H2O (R05070, EC 4.2.1.9). Catalysed by dihydroxy-acid dehydratase: CF168_19060.
(10) (S)-3-Methyl-2-oxopentanoic acid <=> L-Isoleucine. L-Isoleucine + 2-Oxoglutarate <=> (S)-3-Methyl-2-oxopentanoic acid + L-Glutamate (R02199, EC 2.6.1.42). Catalysed by branched-chain amino acid aminotransferase: CF168_01615.

Heme biosynthesis, plants and bacteria, glutamate => heme (module M00121, complete in this genome):
(1) L-Glutamate <=> L-Glutamyl-tRNA(Glu). tRNA(Glu) + L-Glutamate + ATP <=> L-Glutamyl-tRNA(Glu) + Diphosphate + AMP (R05578, EC 6.1.1.17). Catalysed by glutamyl-tRNA synthetase: CF168_13730.
(2) L-Glutamyl-tRNA(Glu) <=> (S)-4-Amino-5-oxopentanoate. L-Glutamyl-tRNA(Glu) + NADPH + H+ <=> (S)-4-Amino-5-oxopentanoate + tRNA(Glu) + NADP+ (R04109, EC 1.2.1.70). Catalysed by glutamyl-tRNA reductase: CF168_16925.
(3) (S)-4-Amino-5-oxopentanoate <=> 5-Aminolevulinate. 5-Aminolevulinate <=> (S)-4-Amino-5-oxopentanoate (R02272, EC 5.4.3.8). Catalysed by glutamate-1-semialdehyde 2,1-aminomutase: hemL (CF168_05495).
(4) 5-Aminolevulinate <=> Porphobilinogen. 2 5-Aminolevulinate <=> Porphobilinogen + 2 H2O (R00036, EC 4.2.1.24). Catalysed by porphobilinogen synthase: CF168_02110, CF168_09040.
(5) Porphobilinogen <=> Hydroxymethylbilane. 4 Porphobilinogen + H2O <=> Hydroxymethylbilane + 4 Ammonia (R00084, EC 2.5.1.61). Catalysed by hydroxymethylbilane synthase: CF168_18915.
(6) Hydroxymethylbilane <=> Uroporphyrinogen III. Hydroxymethylbilane <=> Uroporphyrinogen III + H2O (R03165, EC 4.2.1.75). Catalysed by uroporphyrinogen-III synthase: CF168_18920.
(7) Uroporphyrinogen III <=> Coproporphyrinogen III. Uroporphyrinogen III <=> Coproporphyrinogen III + 4 CO2 (R03197, EC 4.1.1.37). Catalysed by uroporphyrinogen decarboxylase: CF168_18640.
(8) Coproporphyrinogen III <=> Protoporphyrinogen IX. Coproporphyrinogen III + Oxygen <=> Protoporphyrinogen IX + 2 CO2 + 2 H2O (R03220, EC 1.3.3.3). Catalysed by coproporphyrinogen III oxidase: CF168_00210. Alternatively: Coproporphyrinogen III + 2 S-Adenosyl-L-methionine <=> Protoporphyrinogen IX + 2 CO2 + 2 L-Methionine + 2 5'-Deoxyadenosine (R06895, EC 1.3.98.3). Catalysed by oxygen-independent coproporphyrinogen III oxidase: hemN (CF168_20765).
(9) Protoporphyrinogen IX <=> Protoporphyrin. Protoporphyrinogen IX + 3 Quinone <=> Protoporphyrin + 3 Hydroquinone (R09489, EC 1.3.5.3). Catalysed by menaquinone-dependent protoporphyrinogen oxidase: CF168_00145, hemG (CF168_00155), CF168_16435.
(10) Protoporphyrin <=> Heme. Protoporphyrin + Fe2+ <=> Heme + 2 H+ (R00310, EC 4.98.1.1). Catalysed by protoporphyrin/coproporphyrin ferrochelatase: CF168_08715, CF168_14650.

Histidine biosynthesis, PRPP => histidine (module M00026, complete in this genome):
(1) 5-Phospho-alpha-D-ribose 1-diphosphate <=> 1-(5-Phospho-D-ribosyl)-ATP. 1-(5-Phospho-D-ribosyl)-ATP + Diphosphate <=> ATP + 5-Phospho-alpha-D-ribose 1-diphosphate (R01071, EC 2.4.2.17). Catalysed by ATP phosphoribosyltransferase: CF168_11455.
(2) 1-(5-Phospho-D-ribosyl)-ATP <=> Phosphoribosyl-AMP. 1-(5-Phospho-D-ribosyl)-ATP + H2O <=> Phosphoribosyl-AMP + Diphosphate (R04035, EC 3.6.1.31). Catalysed by phosphoribosyl-AMP cyclohydrolase / phosphoribosyl-ATP pyrophosphohydrolase: CF168_11490.
(3) Phosphoribosyl-AMP <=> 5-(5-Phospho-D-ribosylaminoformimino)-1-(5-phosphoribosyl)-imidazole-4-carboxamide. Phosphoribosyl-AMP + H2O <=> 5-(5-Phospho-D-ribosylaminoformimino)-1-(5-phosphoribosyl)-imidazole-4-carboxamide (R04037, EC 3.5.4.19). Catalysed by phosphoribosyl-AMP cyclohydrolase / phosphoribosyl-ATP pyrophosphohydrolase: CF168_11490.
(4) 5-(5-Phospho-D-ribosylaminoformimino)-1-(5-phosphoribosyl)-imidazole-4-carboxamide <=> N-(5'-Phospho-D-1'-ribulosylformimino)-5-amino-1-(5''-phospho-D-ribosyl)-4-imidazolecarboxamide (R04640, EC 5.3.1.16). Catalysed by phosphoribosylformimino-5-aminoimidazole carboxamide ribotide isomerase: hisA (CF168_11480).
(5) N-(5'-Phospho-D-1'-ribulosylformimino)-5-amino-1-(5''-phospho-D-ribosyl)-4-imidazolecarboxamide <=> D-erythro-1-(Imidazol-4-yl)glycerol 3-phosphate. N-(5'-Phospho-D-1'-ribulosylformimino)-5-amino-1-(5''-phospho-D-ribosyl)-4-imidazolecarboxamide + L-Glutamine <=> D-erythro-1-(Imidazol-4-yl)glycerol 3-phosphate + 1-(5'-Phosphoribosyl)-5-amino-4-imidazolecarboxamide + L-Glutamate (R04558, EC 4.3.2.10). Catalysed by imidazole glycerol-phosphate synthase subunit HisF: CF168_11485; imidazole glycerol-phosphate synthase subunit HisH: hisH (CF168_11475).
(6) D-erythro-1-(Imidazol-4-yl)glycerol 3-phosphate <=> 3-(Imidazol-4-yl)-2-oxopropyl phosphate. D-erythro-1-(Imidazol-4-yl)glycerol 3-phosphate <=> 3-(Imidazol-4-yl)-2-oxopropyl phosphate + H2O (R03457, EC 4.2.1.19). Catalysed by imidazoleglycerol-phosphate dehydratase / histidinol-phosphatase: CF168_11470.
(7) 3-(Imidazol-4-yl)-2-oxopropyl phosphate <=> L-Histidinol phosphate. L-Histidinol phosphate + 2-Oxoglutarate <=> 3-(Imidazol-4-yl)-2-oxopropyl phosphate + L-Glutamate (R03243, EC 2.6.1.9). Catalysed by histidinol-phosphate aminotransferase: CF168_11465.
(8) L-Histidinol phosphate <=> L-Histidinol. L-Histidinol phosphate + H2O <=> L-Histidinol + Orthophosphate (R03013, EC 3.1.3.15). Catalysed by imidazoleglycerol-phosphate dehydratase / histidinol-phosphatase: CF168_11470.
(9) L-Histidinol <=> L-Histidinal. L-Histidinol + NAD+ <=> L-Histidinal + NADH + H+ (R03012, EC 1.1.1.23). Catalysed by histidinol dehydrogenase: hisD (CF168_11460).
(10) L-Histidinal <=> L-Histidine. L-Histidinal + H2O + NAD+ <=> L-Histidine + NADH + H+ (R01163, EC 1.1.1.23). Catalysed by histidinol dehydrogenase: hisD.

KDO2-lipid A biosynthesis, Raetz pathway, LpxL-LpxM type (module M00060, complete in this genome):
(1) UDP-N-acetyl-alpha-D-glucosamine <=> UDP-3-O-(3-hydroxytetradecanoyl)-N-acetylglucosamine. (3R)-3-Hydroxytetradecanoyl-[acyl-carrier protein] + UDP-N-acetyl-alpha-D-glucosamine <=> Acyl-carrier protein + UDP-3-O-(3-hydroxytetradecanoyl)-N-acetylglucosamine (R04567, EC 2.3.1.129). Catalysed by UDP-N-acetylglucosamine acyltransferase: CF168_06885.
(2) UDP-3-O-(3-hydroxytetradecanoyl)-N-acetylglucosamine <=> UDP-3-O-(3-hydroxytetradecanoyl)-D-glucosamine. UDP-3-O-(3-hydroxytetradecanoyl)-N-acetylglucosamine + H2O <=> UDP-3-O-(3-hydroxytetradecanoyl)-D-glucosamine + Acetate (R04587, EC 3.5.1.108). Catalysed by UDP-3-O-[3-hydroxymyristoyl] N-acetylglucosamine deacetylase: CF168_02040.
(3) UDP-3-O-(3-hydroxytetradecanoyl)-D-glucosamine <=> UDP-2,3-bis(3-hydroxytetradecanoyl)glucosamine. UDP-3-O-(3-hydroxytetradecanoyl)-D-glucosamine + (3R)-3-Hydroxytetradecanoyl-[acyl-carrier protein] <=> UDP-2,3-bis(3-hydroxytetradecanoyl)glucosamine + Acyl-carrier protein (R04550, EC 2.3.1.191). Catalysed by UDP-3-O-[3-hydroxymyristoyl] glucosamine N-acyltransferase: lpxD (CF168_06875).
(4) UDP-2,3-bis(3-hydroxytetradecanoyl)glucosamine <=> Lipid X. UDP-2,3-bis(3-hydroxytetradecanoyl)glucosamine + H2O <=> UMP + Lipid X (R04549, EC 3.6.1.54). Catalysed by UDP-2,3-diacylglucosamine hydrolase: CF168_07575.
(5) UDP-2,3-bis(3-hydroxytetradecanoyl)glucosamine + Lipid X <=> Lipid A disaccharide. UDP-2,3-bis(3-hydroxytetradecanoyl)glucosamine + Lipid X <=> UDP + Lipid A disaccharide (R04606, EC 2.4.1.182). Catalysed by lipid-A-disaccharide synthase: CF168_06890.
(6) Lipid A disaccharide <=> 2,3,2'3'-Tetrakis(3-hydroxytetradecanoyl)-D-glucosaminyl-1,6-beta-D-glucosamine 1,4'-bisphosphate. ATP + Lipid A disaccharide <=> ADP + 2,3,2'3'-Tetrakis(3-hydroxytetradecanoyl)-D-glucosaminyl-1,6-beta-D-glucosamine 1,4'-bisphosphate (R04657, EC 2.7.1.130). Catalysed by tetraacyldisaccharide 4'-kinase: CF168_07980.
(7) 2,3,2'3'-Tetrakis(3-hydroxytetradecanoyl)-D-glucosaminyl-1,6-beta-D-glucosamine 1,4'-bisphosphate <=> 3-Deoxy-D-manno-octulosonyl-lipid IV(A). 2,3,2'3'-Tetrakis(3-hydroxytetradecanoyl)-D-glucosaminyl-1,6-beta-D-glucosamine 1,4'-bisphosphate + CMP-3-deoxy-D-manno-octulosonate <=> 3-Deoxy-D-manno-octulosonyl-lipid IV(A) + CMP (R04658, EC 2.4.99.12). Catalysed by 3-deoxy-D-manno-octulosonic-acid transferase: CF168_20695.
(8) 3-Deoxy-D-manno-octulosonyl-lipid IV(A) <=> KDO2-lipid IVA. 3-Deoxy-D-manno-octulosonyl-lipid IV(A) + CMP-3-deoxy-D-manno-octulosonate <=> KDO2-lipid IVA + CMP (R05074, EC 2.4.99.13). Catalysed by 3-deoxy-D-manno-octulosonic-acid transferase: CF168_20695.
(9) KDO2-lipid IVA <=> Lauroyl-KDO2-lipid IV(A). Dodecanoyl-[acyl-carrier protein] + KDO2-lipid IVA <=> Lauroyl-KDO2-lipid IV(A) + Acyl-carrier protein (R05146, EC 2.3.1.241). Catalysed by Kdo2-lipid IVA lauroyltransferase/acyltransferase: CF168_16550.
(10) Lauroyl-KDO2-lipid IV(A) <=> KDO2-lipid A. Tetradecanoyl-[acp] + Lauroyl-KDO2-lipid IV(A) <=> KDO2-lipid A + Acyl-carrier protein (R05075, EC 2.3.1.243). Catalysed by lauroyl-Kdo2-lipid IVA myristoyltransferase: msbB (CF168_11400).

Lysine biosynthesis, succinyl-DAP pathway, aspartate => lysine (module M00016, complete in this genome):
(1) L-Aspartate <=> 4-Phospho-L-aspartate. ATP + L-Aspartate <=> ADP + 4-Phospho-L-aspartate (R00480, EC 2.7.2.4). Catalysed by aspartate kinase: CF168_15055, CF168_17540; bifunctional aspartokinase / homoserine dehydrogenase 1: CF168_14960; bifunctional aspartokinase / homoserine dehydrogenase 2: CF168_02725.
(2) 4-Phospho-L-aspartate <=> L-Aspartate 4-semialdehyde. L-Aspartate 4-semialdehyde + Orthophosphate + NADP+ <=> 4-Phospho-L-aspartate + NADPH + H+ (R02291, EC 1.2.1.11). Catalysed by aspartate-semialdehyde dehydrogenase: CF168_13375.
(3) L-Aspartate 4-semialdehyde <=> (2S,4S)-4-Hydroxy-2,3,4,5-tetrahydrodipicolinate. L-Aspartate 4-semialdehyde + Pyruvate <=> (2S,4S)-4-Hydroxy-2,3,4,5-tetrahydrodipicolinate + H2O (R10147, EC 4.3.3.7). Catalysed by 4-hydroxy-tetrahydrodipicolinate synthase: CF168_12450.
(4) (2S,4S)-4-Hydroxy-2,3,4,5-tetrahydrodipicolinate <=> 2,3,4,5-Tetrahydrodipicolinate. 2,3,4,5-Tetrahydrodipicolinate + NAD+ + H2O <=> (2S,4S)-4-Hydroxy-2,3,4,5-tetrahydrodipicolinate + NADH + H+ (R04198, EC 1.17.1.8). Catalysed by 4-hydroxy-tetrahydrodipicolinate reductase: CF168_15965. Alternatively: 2,3,4,5-Tetrahydrodipicolinate + NADP+ + H2O <=> (2S,4S)-4-Hydroxy-2,3,4,5-tetrahydrodipicolinate + NADPH + H+ (R04199, EC 1.17.1.8). Catalysed by 4-hydroxy-tetrahydrodipicolinate reductase: CF168_15965.
(5) 2,3,4,5-Tetrahydrodipicolinate <=> N-Succinyl-2-L-amino-6-oxoheptanedioate. Succinyl-CoA + 2,3,4,5-Tetrahydrodipicolinate + H2O <=> CoA + N-Succinyl-2-L-amino-6-oxoheptanedioate (R04365, EC 2.3.1.117). Catalysed by 2,3,4,5-tetrahydropyridine-2,6-dicarboxylate N-succinyltransferase: dapD (CF168_06810).
(6) N-Succinyl-2-L-amino-6-oxoheptanedioate <=> N-Succinyl-LL-2,6-diaminoheptanedioate. N-Succinyl-LL-2,6-diaminoheptanedioate + 2-Oxoglutarate <=> N-Succinyl-2-L-amino-6-oxoheptanedioate + L-Glutamate (R04475, EC 2.6.1.17). Catalysed by acetylornithine/N-succinyldiaminopimelate aminotransferase: CF168_17775.
(7) N-Succinyl-LL-2,6-diaminoheptanedioate <=> LL-2,6-Diaminoheptanedioate. N-Succinyl-LL-2,6-diaminoheptanedioate + H2O <=> Succinate + LL-2,6-Diaminoheptanedioate (R02734, EC 3.5.1.18). Catalysed by succinyl-diaminopimelate desuccinylase: CF168_11150.
(8) LL-2,6-Diaminoheptanedioate <=> meso-2,6-Diaminoheptanedioate (R02735, EC 5.1.1.7). Catalysed by diaminopimelate epimerase: CF168_18890.
(9) meso-2,6-Diaminoheptanedioate <=> L-Lysine. meso-2,6-Diaminoheptanedioate <=> L-Lysine + CO2 (R00451, EC 4.1.1.20). Catalysed by diaminopimelate decarboxylase: lysA (CF168_18895).

Methionine biosynthesis, aspartate => homoserine => methionine (module M00017, complete in this genome):
(1) L-Aspartate <=> 4-Phospho-L-aspartate. Reaction R00480 (CF168_15055, CF168_17540, CF168_14960, CF168_02725), as in step 1 of module M00016.
(2) 4-Phospho-L-aspartate <=> L-Aspartate 4-semialdehyde. Reaction R02291 (CF168_13375), as in step 2 of module M00016.
(3) L-Aspartate 4-semialdehyde <=> L-Homoserine. L-Homoserine + NAD+ <=> L-Aspartate 4-semialdehyde + NADH + H+ (R01773, EC 1.1.1.3). Catalysed by bifunctional aspartokinase / homoserine dehydrogenase 1: CF168_14960; bifunctional aspartokinase / homoserine dehydrogenase 2: CF168_02725. Alternatively: L-Homoserine + NADP+ <=> L-Aspartate 4-semialdehyde + NADPH + H+ (R01775, EC 1.1.1.3). Catalysed by bifunctional aspartokinase / homoserine dehydrogenase 1: CF168_14960; bifunctional aspartokinase / homoserine dehydrogenase 2: CF168_02725.
(4) L-Homoserine <=> O-Succinyl-L-homoserine. Succinyl-CoA + L-Homoserine <=> CoA + O-Succinyl-L-homoserine (R01777, EC 2.3.1.46). Catalysed by homoserine O-succinyltransferase/O-acetyltransferase: CF168_07035.
(5) O-Succinyl-L-homoserine <=> L-Cystathionine. O-Succinyl-L-homoserine + L-Cysteine <=> L-Cystathionine + Succinate (R03260, EC 2.5.1.48). Catalysed by cystathionine gamma-synthase: metB (CF168_02720).
(6) From the product of step 3: L-Homoserine <=> O-Phospho-L-homoserine. ATP + L-Homoserine <=> ADP + O-Phospho-L-homoserine (R01771, EC 2.7.1.39). Catalysed by homoserine kinase: CF168_14955.
(7) O-Phospho-L-homoserine <=> L-Cystathionine. Reaction R13363. No gene is listed for this step.
(8) L-Cystathionine <=> L-Homocysteine. L-Cystathionine + H2O <=> L-Homocysteine + Ammonia + Pyruvate (R01286, EC 4.4.1.13). Catalysed by cysteine-S-conjugate beta-lyase: CF168_08935.
(9) L-Homocysteine <=> L-Methionine. 5-Methyltetrahydrofolate + L-Homocysteine <=> Tetrahydrofolate + L-Methionine (R00946, EC 2.1.1.13). Catalysed by 5-methyltetrahydrofolate--homocysteine methyltransferase: CF168_04345. Alternatively: 5-Methyltetrahydropteroyltri-L-glutamate + L-Homocysteine <=> Tetrahydropteroyltri-L-glutamate + L-Methionine (R04405, EC 2.1.1.14). Catalysed by 5-methyltetrahydropteroyltriglutamate--homocysteine methyltransferase: CF168_03450.

Cobalamin biosynthesis, cobyrinate a,c-diamide => cobalamin (module M00122, complete in this genome):
(1) Cob(II)yrinate a,c diamide <=> Adenosyl cobyrinate a,c diamide. 2 ATP + 2 Cob(II)yrinate a,c diamide + [Reduced NADPH---hemoprotein reductase] <=> 2 Triphosphate + 2 Adenosyl cobyrinate a,c diamide + [Oxidized NADPH---hemoprotein reductase] (R12184, EC 2.5.1.17). Catalysed by cob(I)alamin adenosyltransferase: cobO (CF168_04385).
(2) Adenosyl cobyrinate a,c diamide <=> Adenosyl cobyrinate hexaamide. Adenosyl cobyrinate a,c diamide + 4 L-Glutamine + 4 ATP + 4 H2O <=> Adenosyl cobyrinate hexaamide + 4 L-Glutamate + 4 Orthophosphate + 4 ADP (R05225, EC 6.3.5.10). Catalysed by adenosylcobyric acid synthase: CF168_04380.
(3) Adenosyl cobyrinate hexaamide <=> Adenosyl cobinamide. ATP + Adenosyl cobyrinate hexaamide + (R)-1-Aminopropan-2-ol <=> ADP + Orthophosphate + Adenosyl cobinamide (R07302, EC 6.3.1.10). Catalysed by adenosylcobinamide-phosphate synthase: CF168_05585.
(4) Adenosyl cobinamide <=> Adenosyl cobinamide phosphate. Adenosyl cobinamide + ATP <=> Adenosyl cobinamide phosphate + ADP (R05221, EC 2.7.1.156). Catalysed by adenosylcobinamide kinase / adenosylcobinamide-phosphate guanylyltransferase: CF168_04375. Alternatively: Adenosyl cobinamide + GTP <=> Adenosyl cobinamide phosphate + GDP (R06558, EC 2.7.1.156). Catalysed by adenosylcobinamide kinase / adenosylcobinamide-phosphate guanylyltransferase: CF168_04375.
- Alternative to steps 3-4: Adenosyl cobyrinate hexaamide <=> Adenosyl cobinamide phosphate. Adenosyl cobyrinate hexaamide + D-1-Aminopropan-2-ol O-phosphate + ATP <=> Adenosyl cobinamide phosphate + ADP + Orthophosphate (R06529, EC 6.3.1.10). Catalysed by adenosylcobinamide-phosphate synthase: CF168_05585.
(5) Adenosyl cobinamide phosphate <=> Adenosine-GDP-cobinamide. Adenosyl cobinamide phosphate + GTP <=> Adenosine-GDP-cobinamide + Diphosphate (R05222, EC 2.7.7.62). Catalysed by adenosylcobinamide kinase / adenosylcobinamide-phosphate guanylyltransferase: CF168_04375.
(6) New starting compound: Dimethylbenzimidazole <=> N1-(5-Phospho-alpha-D-ribosyl)-5,6-dimethylbenzimidazole. Nicotinate D-ribonucleotide + Dimethylbenzimidazole <=> Nicotinate + N1-(5-Phospho-alpha-D-ribosyl)-5,6-dimethylbenzimidazole + H+ (R04148, EC 2.4.2.21). Catalysed by nicotinate-nucleotide--dimethylbenzimidazole phosphoribosyltransferase: cobT (CF168_04365).
(7) N1-(5-Phospho-alpha-D-ribosyl)-5,6-dimethylbenzimidazole <=> alpha-Ribazole. N1-(5-Phospho-alpha-D-ribosyl)-5,6-dimethylbenzimidazole + H2O <=> alpha-Ribazole + Orthophosphate (R04594, EC 3.1.3.73). Catalysed by alpha-ribazole phosphatase: CF168_04350.
(8) Adenosine-GDP-cobinamide + alpha-Ribazole <=> Cobamide coenzyme. Cobamide coenzyme + GMP <=> Adenosine-GDP-cobinamide + alpha-Ribazole (R05223, EC 2.7.8.26). Catalysed by adenosylcobinamide-GDP ribazoletransferase: CF168_04370.

Riboflavin biosynthesis, plants and bacteria, GTP => riboflavin/FMN/FAD (module M00125, complete in this genome):
(1) GTP <=> 2,5-Diamino-6-(5-phospho-D-ribosylamino)pyrimidin-4(3H)-one. GTP + 4 H2O <=> Formate + 2,5-Diamino-6-(5-phospho-D-ribosylamino)pyrimidin-4(3H)-one + 2 Orthophosphate (R00425, EC 3.5.4.25). Catalysed by GTP cyclohydrolase II: ribA (CF168_07895); 3,4-dihydroxy 2-butanone 4-phosphate synthase / GTP cyclohydrolase II: ribB (CF168_15210).
(2) 2,5-Diamino-6-(5-phospho-D-ribosylamino)pyrimidin-4(3H)-one <=> 5-Amino-6-(5'-phosphoribosylamino)uracil. 2,5-Diamino-6-(5-phospho-D-ribosylamino)pyrimidin-4(3H)-one + H2O <=> 5-Amino-6-(5'-phosphoribosylamino)uracil + Ammonia (R03459, EC 3.5.4.26). Catalysed by diaminohydroxyphosphoribosylaminopyrimidine deaminase / 5-amino-6-(5-phosphoribosylamino)uracil reductase: ribD (CF168_15220).
(3) 5-Amino-6-(5'-phosphoribosylamino)uracil <=> 5-Amino-6-(5'-phospho-D-ribitylamino)uracil. 5-Amino-6-(5'-phospho-D-ribitylamino)uracil + NADP+ <=> 5-Amino-6-(5'-phosphoribosylamino)uracil + NADPH + H+ (R03458, EC 1.1.1.193). Catalysed by diaminohydroxyphosphoribosylaminopyrimidine deaminase / 5-amino-6-(5-phosphoribosylamino)uracil reductase: ribD.
(4) 5-Amino-6-(5'-phospho-D-ribitylamino)uracil <=> 5-Amino-6-(1-D-ribitylamino)uracil. 5-Amino-6-(5'-phospho-D-ribitylamino)uracil + H2O <=> 5-Amino-6-(1-D-ribitylamino)uracil + Orthophosphate (R07280, EC 3.1.3.104). Catalysed by FMN hydrolase / 5-amino-6-(5-phospho-D-ribitylamino)uracil phosphatase: CF168_18875.
(5) New starting compound: D-Ribulose 5-phosphate <=> L-3,4-Dihydroxybutan-2-one 4-phosphate. D-Ribulose 5-phosphate <=> L-3,4-Dihydroxybutan-2-one 4-phosphate + Formate (R07281, EC 4.1.99.12). Catalysed by 3,4-dihydroxy 2-butanone 4-phosphate synthase: ribB (CF168_00700); 3,4-dihydroxy 2-butanone 4-phosphate synthase / GTP cyclohydrolase II: ribB.
(6) 5-Amino-6-(1-D-ribitylamino)uracil + L-3,4-Dihydroxybutan-2-one 4-phosphate <=> 6,7-Dimethyl-8-(D-ribityl)lumazine. 5-Amino-6-(1-D-ribitylamino)uracil + L-3,4-Dihydroxybutan-2-one 4-phosphate <=> 6,7-Dimethyl-8-(D-ribityl)lumazine + 2 H2O + Orthophosphate (R04457, EC 2.5.1.78). Catalysed by 6,7-dimethyl-8-ribityllumazine synthase: CF168_15205.
(7) 6,7-Dimethyl-8-(D-ribityl)lumazine <=> Riboflavin. 2 6,7-Dimethyl-8-(D-ribityl)lumazine <=> Riboflavin + 5-Amino-6-(1-D-ribitylamino)uracil (R00066, EC 2.5.1.9). Catalysed by riboflavin synthase: CF168_10525, CF168_15215.
(8) Riboflavin <=> FMN. ATP + Riboflavin <=> ADP + FMN (R00549, EC 2.7.1.26). Catalysed by riboflavin kinase / FMN adenylyltransferase: ribF (CF168_05155).
(9) FMN <=> FAD. ATP + FMN <=> Diphosphate + FAD (R00161, EC 2.7.7.2). Catalysed by riboflavin kinase / FMN adenylyltransferase: ribF.

Leucine degradation, leucine => acetoacetate + acetyl-CoA (module M00036, complete in this genome):
(1) L-Leucine <=> 4-Methyl-2-oxopentanoate. L-Leucine + 2-Oxoglutarate <=> 4-Methyl-2-oxopentanoate + L-Glutamate (R01090, EC 2.6.1.42). Catalysed by branched-chain amino acid aminotransferase: CF168_01615.
(2) 4-Methyl-2-oxopentanoate + Enzyme N6-(lipoyl)lysine => [Dihydrolipoyllysine-residue (2-methylpropanoyl)transferase] S-(3-methylbutanoyl)dihydrolipoyllysine. 4-Methyl-2-oxopentanoate + Thiamin diphosphate <=> 3-Methyl-1-hydroxybutyl-ThPP + CO2 (R07601, EC 1.2.4.4). Catalysed by 2-oxoisovalerate dehydrogenase E1 component subunit alpha: CF168_10095; 2-oxoisovalerate dehydrogenase E1 component subunit beta: CF168_10100. Then: 3-Methyl-1-hydroxybutyl-ThPP + Enzyme N6-(lipoyl)lysine <=> [Dihydrolipoyllysine-residue (2-methylpropanoyl)transferase] S-(3-methylbutanoyl)dihydrolipoyllysine + Thiamin diphosphate (R07602, EC 1.2.4.4). Catalysed by 2-oxoisovalerate dehydrogenase E1 component subunit alpha: CF168_10095; 2-oxoisovalerate dehydrogenase E1 component subunit beta: CF168_10100.
(3) [Dihydrolipoyllysine-residue (2-methylpropanoyl)transferase] S-(3-methylbutanoyl)dihydrolipoyllysine <=> 3-Methylbutanoyl-CoA + Enzyme N6-(dihydrolipoyl)lysine. 3-Methylbutanoyl-CoA + Enzyme N6-(dihydrolipoyl)lysine <=> CoA + [Dihydrolipoyllysine-residue (2-methylpropanoyl)transferase] S-(3-methylbutanoyl)dihydrolipoyllysine (R04097, EC 2.3.1.168). Catalysed by 2-oxoisovalerate dehydrogenase E2 component (dihydrolipoyl transacylase): CF168_10105.
(4) Enzyme N6-(dihydrolipoyl)lysine <=> Enzyme N6-(lipoyl)lysine. Reaction R07618 (lpdA), as in step 6 of module M00009.
(5) From the product of step 3: 3-Methylbutanoyl-CoA <=> 3-Methylcrotonyl-CoA. 3-Methylbutanoyl-CoA + FAD <=> 3-Methylcrotonyl-CoA + FADH2 (R04095, EC 1.3.8.4). Catalysed by isovaleryl-CoA dehydrogenase: CF168_12370.
(6) 3-Methylcrotonyl-CoA <=> 3-Methylglutaconyl-CoA. ATP + 3-Methylcrotonyl-CoA + HCO3- <=> ADP + Orthophosphate + 3-Methylglutaconyl-CoA (R04138, EC 6.4.1.4). Catalysed by 3-methylcrotonyl-CoA carboxylase alpha subunit: CF168_12385; 3-methylcrotonyl-CoA carboxylase beta subunit: CF168_12375.
(7) 3-Methylglutaconyl-CoA <=> (S)-3-Hydroxy-3-methylglutaryl-CoA. (S)-3-Hydroxy-3-methylglutaryl-CoA <=> 3-Methylglutaconyl-CoA + H2O (R02085, EC 4.2.1.18). Catalysed by methylglutaconyl-CoA hydratase: CF168_12380.
(8) (S)-3-Hydroxy-3-methylglutaryl-CoA <=> Acetoacetate. (S)-3-Hydroxy-3-methylglutaryl-CoA <=> Acetyl-CoA + Acetoacetate (R01360, EC 4.1.3.4). Catalysed by hydroxymethylglutaryl-CoA lyase: CF168_12390.

Menaquinone biosynthesis, chorismate (+ polyprenyl-PP) => menaquinol (module M00116, complete in this genome):
(1) Chorismate <=> Isochorismate (R01717, EC 5.4.4.2). Catalysed by menaquinone-specific isochorismate synthase: CF168_20560.
(2) Isochorismate <=> 2-Succinyl-5-enolpyruvyl-6-hydroxy-3-cyclohexene-1-carboxylate. Isochorismate + 2-Oxoglutarate <=> 2-Succinyl-5-enolpyruvyl-6-hydroxy-3-cyclohexene-1-carboxylate + CO2 (R08165, EC 2.2.1.9). Catalysed by 2-succinyl-5-enolpyruvyl-6-hydroxy-3-cyclohexene-1-carboxylate synthase: CF168_19980.
(3) 2-Succinyl-5-enolpyruvyl-6-hydroxy-3-cyclohexene-1-carboxylate <=> (1R,6R)-6-Hydroxy-2-succinylcyclohexa-2,4-diene-1-carboxylate. 2-Succinyl-5-enolpyruvyl-6-hydroxy-3-cyclohexene-1-carboxylate <=> (1R,6R)-6-Hydroxy-2-succinylcyclohexa-2,4-diene-1-carboxylate + Pyruvate (R08166, EC 4.2.99.20). Catalysed by 2-succinyl-6-hydroxy-2,4-cyclohexadiene-1-carboxylate synthase: menH (CF168_19985).
(4) (1R,6R)-6-Hydroxy-2-succinylcyclohexa-2,4-diene-1-carboxylate <=> 2-Succinylbenzoate. 2-Succinylbenzoate + H2O <=> (1R,6R)-6-Hydroxy-2-succinylcyclohexa-2,4-diene-1-carboxylate (R04031, EC 4.2.1.113). Catalysed by o-succinylbenzoate synthase: CF168_19990.
(5) 2-Succinylbenzoate <=> 2-Succinylbenzoyl-CoA. ATP + 2-Succinylbenzoate + CoA <=> AMP + Diphosphate + 2-Succinylbenzoyl-CoA (R04030, EC 6.2.1.26). Catalysed by o-succinylbenzoate---CoA ligase: menE (CF168_19995).
(6) 2-Succinylbenzoyl-CoA <=> 1,4-Dihydroxy-2-naphthoyl-CoA. 2-Succinylbenzoyl-CoA <=> 1,4-Dihydroxy-2-naphthoyl-CoA + H2O (R07263, EC 4.1.3.36). Catalysed by naphthoate synthase: CF168_20815.
(7) 1,4-Dihydroxy-2-naphthoyl-CoA <=> 1,4-Dihydroxy-2-naphthoate. 1,4-Dihydroxy-2-naphthoyl-CoA + H2O <=> 1,4-Dihydroxy-2-naphthoate + CoA (R07262, EC 3.1.2.28). Catalysed by 1,4-dihydroxy-2-naphthoyl-CoA hydrolase: CF168_16265.
(8) 1,4-Dihydroxy-2-naphthoate + all-trans-Polyprenyl diphosphate <=> Demethylmenaquinol. all-trans-Polyprenyl diphosphate + 1,4-Dihydroxy-2-naphthoate <=> Demethylmenaquinol + Diphosphate + CO2 (R10757, EC 2.5.1.74). Catalysed by 1,4-dihydroxy-2-naphthoate polyprenyltransferase: CF168_12305.
(9) Demethylmenaquinol <=> Menaquinol. Demethylmenaquinol + S-Adenosyl-L-methionine <=> Menaquinol + S-Adenosyl-L-homocysteine (R09736, EC 2.1.1.163). Catalysed by demethylmenaquinone methyltransferase / 2-methoxy-6-polyprenyl-1,4-benzoquinol methylase: CF168_02155.

Ubiquinone biosynthesis, prokaryotes, chorismate (+ polyprenyl-PP) => ubiquinol (module M00117, complete in this genome):
(1) Chorismate <=> 4-Hydroxybenzoate. 4-Hydroxybenzoate + Pyruvate <=> Chorismate (R01302, EC 4.1.3.40). Catalysed by chorismate lyase: CF168_00655.
(2) 4-Hydroxybenzoate + all-trans-Polyprenyl diphosphate <=> 4-Hydroxy-3-polyprenylbenzoate. all-trans-Polyprenyl diphosphate + 4-Hydroxybenzoate <=> 4-Hydroxy-3-polyprenylbenzoate + Diphosphate (R05000, EC 2.5.1.39). Catalysed by 4-hydroxybenzoate polyprenyltransferase: CF168_18475.
(3) 4-Hydroxy-3-polyprenylbenzoate <=> 2-Polyprenylphenol. 2-Polyprenylphenol + CO2 <=> 4-Hydroxy-3-polyprenylbenzoate (R04985, EC 4.1.1.98). Catalysed by 4-hydroxy-3-polyprenylbenzoate decarboxylase: CF168_18295; flavin prenyltransferase: CF168_16805.
(4) 2-Polyprenylphenol <=> 2-Polyprenyl-6-hydroxyphenol. 2-Polyprenylphenol + NADPH + H+ + Oxygen <=> 2-Polyprenyl-6-hydroxyphenol + NADP+ + H2O (R08768, EC 1.14.13.240). Catalysed by 2-polyprenylphenol 6-hydroxylase: CF168_03280.
(5) 2-Polyprenyl-6-hydroxyphenol <=> 2-Polyprenyl-6-methoxyphenol. 2-Polyprenyl-6-hydroxyphenol + S-Adenosyl-L-methionine <=> 2-Polyprenyl-6-methoxyphenol + S-Adenosyl-L-homocysteine (R08769, EC 2.1.1.222). Catalysed by 2-polyprenyl-6-hydroxyphenyl methylase / 3-demethylubiquinone-9 3-methyltransferase: CF168_10835.
(6) 2-Polyprenyl-6-methoxyphenol <=> 2-Methoxy-6-all-trans-polyprenyl-1,4-benzoquinol. 2-Polyprenyl-6-methoxyphenol + Oxygen <=> 2-Methoxy-6-all-trans-polyprenyl-1,4-benzoquinol + H2O (R12658, EC 1.14.13.-). Catalysed by 2-octaprenyl-6-methoxyphenol hydroxylase: ubiH (CF168_03275).
(7) 2-Methoxy-6-all-trans-polyprenyl-1,4-benzoquinol <=> 5-Methoxy-2-methyl-3-(all-trans-polyprenyl)benzene-1,4-diol. S-Adenosyl-L-methionine + 2-Methoxy-6-all-trans-polyprenyl-1,4-benzoquinol <=> S-Adenosyl-L-homocysteine + 5-Methoxy-2-methyl-3-(all-trans-polyprenyl)benzene-1,4-diol (R09737, EC 2.1.1.201). Catalysed by demethylmenaquinone methyltransferase / 2-methoxy-6-polyprenyl-1,4-benzoquinol methylase: CF168_02155.
(8) 5-Methoxy-2-methyl-3-(all-trans-polyprenyl)benzene-1,4-diol <=> 3-Demethylubiquinol. 5-Methoxy-2-methyl-3-(all-trans-polyprenyl)benzene-1,4-diol + Reduced acceptor + Oxygen <=> 3-Demethylubiquinol + Acceptor + H2O (R12067, EC 1.14.99.60). Catalysed by 3-demethoxyubiquinol 3-hydroxylase: ubiF (CF168_15735).
(9) 3-Demethylubiquinol <=> Ubiquinol. S-Adenosyl-L-methionine + 3-Demethylubiquinol <=> S-Adenosyl-L-homocysteine + Ubiquinol (R12657, EC 2.1.1.64). Catalysed by 2-polyprenyl-6-hydroxyphenyl methylase / 3-demethylubiquinone-9 3-methyltransferase: CF168_10835.

Thiamine biosynthesis, prokaryotes, AIR (+ DXP/tyrosine) => TMP/TPP (module M00127, complete in this genome):
(1) Sulfur-carrier protein <=> Adenylyl-[sulfur-carrier protein]. Sulfur-carrier protein + ATP <=> Adenylyl-[sulfur-carrier protein] + Diphosphate (R07459, EC 2.7.7.73). Catalysed by sulfur carrier protein ThiS adenylyltransferase: CF168_11010.
(2) Adenylyl-[sulfur-carrier protein] <=> Thiocarboxy-[sulfur-carrier protein]. [Enzyme]-S-sulfanylcysteine + Adenylyl-[sulfur-carrier protein] + Reduced acceptor <=> AMP + Thiocarboxy-[sulfur-carrier protein] + [Enzyme]-cysteine + Acceptor (R07461, EC 2.8.1.4). Catalysed by tRNA uracil 4-sulfurtransferase: CF168_06365.
(3) New starting compound: L-Tyrosine <=> Iminoglycine. L-Tyrosine + S-Adenosyl-L-methionine + Reduced acceptor <=> Iminoglycine + 4-Cresol + 5'-Deoxyadenosine + L-Methionine + Acceptor (R10246, EC 4.1.99.19). Catalysed by 2-iminoacetate synthase: thiH (CF168_10995), CF168_17250.
